Glycerophospholipid metabolism in an organism that the file does not name
Subsystem of iCEL1314 (Mouse-GEM), a genome-scale metabolic model of an organism that the file does not name. It holds 34 reactions and 58 genes.

1. RM00842, EC 1.1.1.8
   Nicotinamide adenine dinucleotide - reduced + H+ + Dihydroxyacetone phosphate <-> Nicotinamide adenine dinucleotide + Glycerol 3-phosphate  (mitochondrion)
   Genes: gpdh-2

2. RM02055, EC 4.1.1.65
   H+ + Phosphatidylserine -> CO2 + Phosphatidylethanolamine  (mitochondrion)
   Genes: psd-1

3. RC09035, EC 2.3.1.-
   R total 2 coenzyme A + 1-Acyl-sn-glycero-3-phosphoserine <-> Coenzyme A + Phosphatidylserine  (cytosol)
   Genes: mboa-6 or mboa-3 or mboa-4

4. RC07377, EC 2.7.8.-
   L-Serine + Phosphatidylcholine <-> Phosphatidylserine + Choline  (cytosol)
   Genes: pssy-1

5. RC01023, EC 2.3.1.6
   Acetyl-CoA + Choline <-> Coenzyme A + Acetylcholine  (cytosol)
   Genes: cha-1

6. RC01026, EC 3.1.1.7
   H2O + Acetylcholine -> H+ + Acetate + Choline  (cytosol)
   Genes: ace-1 or ace-2 or ace-4

7. RC01021, EC 2.7.1.32
   ATP + Choline -> H+ + ADP + Choline phosphate  (cytosol)
   Genes: (cka-1 or cka-2 or ckb-1 or ckb-2 or ckb-3) or ckb-4

8. RC01890, EC 2.7.7.15
   H+ + CTP + Choline phosphate <-> Diphosphate + CDPcholine  (cytosol)
   Genes: pcyt-1

9. RC01321, EC 2.7.8.2
   CDPcholine + diacylglycerol (phospholipids) <-> H+ + CMP + Phosphatidylcholine  (cytosol)
   Genes: cept-2

10. RC01310, EC 3.1.4.4
   H2O + Phosphatidylcholine -> H+ + Phosphatidic acid (phospholipids) + Choline  (cytosol)
   Genes: pld-1 or (F09G2.8 or T05C3.6 or Y51A2D.13)

11. RC02051, EC 3.1.4.4
   H2O + Phosphatidylethanolamine <-> H+ + Ethanolamine + Phosphatidic acid (phospholipids)  (cytosol)
   Genes: pld-1 or (F09G2.8 or T05C3.6 or Y51A2D.13)

12. RC01468, EC 2.7.1.82
   ATP + Ethanolamine -> H+ + ADP + Ethanolamine phosphate  (cytosol)
   Genes: ckc-1 or (cka-1 or cka-2 or ckb-1 or ckb-2 or ckb-3)

13. RC02038, EC 2.7.7.14
   H+ + CTP + Ethanolamine phosphate <-> Diphosphate + CDPethanolamine  (cytosol)
   Genes: C39D10.3 or Y37E3.11

14. RC02057, EC 2.7.8.1
   CDPethanolamine + diacylglycerol (phospholipids) <-> H+ + CMP + Phosphatidylethanolamine  (cytosol)
   Genes: F54D7.2 or cept-2

15. RC02053, EC 3.1.1.4
   H2O + Phosphatidylethanolamine -> H+ + R total 2 position + 1-Acyl-sn-glycero-3-phosphoethanolamine;2-Acyl-sn-glycero-3-phosphoethanolamine  (cytosol)
   Genes: ipla-1 or ipla-2 or ipla-3 or ipla-4 or ipla-5 or ipla-6 or ipla-7 or C07E3.9 or Y69A2AL.2

16. RC03416, EC 3.1.1.5
   H2O + 1-Acyl-sn-glycero-3-phosphoethanolamine;2-Acyl-sn-glycero-3-phosphoethanolamine -> H+ + sn-Glycero-3-phosphoethanolamine + R total  (cytosol)
   Genes: ZK370.4 or C27A7.5 or ath-1

17. RC01470, EC 3.1.4.46
   H2O + sn-Glycero-3-phosphoethanolamine -> H+ + Ethanolamine + Glycerol 3-phosphate  (cytosol)
   Genes: T12B3.3 or T22G5.1 or ZC155.4

18. RC00842, EC 1.1.1.8
   H+ + Nicotinamide adenine dinucleotide - reduced + Dihydroxyacetone phosphate <-> Nicotinamide adenine dinucleotide + Glycerol 3-phosphate  (cytosol)
   Genes: gpdh-1

19. RC01801, EC 2.7.8.5
   Glycerol 3-phosphate + CDP diacylglycerol <-> H+ + CMP + phosphatidyl glycerol phosphate  (cytosol)
   Genes: pgs-1

20. RC02029, EC 3.1.3.27
   H2O + phosphatidyl glycerol phosphate -> Phosphate + phosphatidylglycerol  (cytosol)
   Genes: ND

21. RC02030, EC 2.7.8.-
   CDP diacylglycerol + phosphatidylglycerol <-> H+ + CMP + Cardiolipin  (cytosol)
   Genes: crls-1

22. RC09036, EC 2.3.1.-
   R total 2 coenzyme A + 1-Acyl-sn-glycero-3-phosphoglycerol <-> Coenzyme A + phosphatidylglycerol  (cytosol)
   Genes: acl-8 or acl-9 or bus-18 or acl-14 or acl-13

23. RM08657, EC 1.1.5.3
   Glycerol 3-phosphate [cytosol] + Ubiquinone [mitochondrion] -> Ubiquinol [mitochondrion] + Dihydroxyacetone phosphate [cytosol]
   Genes: T25G3.4 or Y50E8A.6

24. RC01013, EC 2.3.1.42
   R total Coenzyme A + Dihydroxyacetone phosphate -> Coenzyme A + 1-Acyl-glycerone 3-phosphate  (cytosol)
   Genes: acl-7

25. RC04480, EC 2.3.1.23
   R total 2 coenzyme A + 1-Acyl-sn-glycero-3-phosphoethanolamine;2-Acyl-sn-glycero-3-phosphoethanolamine <-> Coenzyme A + Phosphatidylethanolamine  (cytosol)
   Genes: mboa-6 or (mboa-3 or mboa-4)

26. RC02037, EC 2.1.1.103
   S-Adenosyl-L-methionine + Ethanolamine phosphate -> H+ + S-Adenosyl-L-homocysteine + N-Methylethanolamine phosphate  (cytosol)
   Genes: pmt-1

27. RCC0021, EC 2.1.1.103
   2 S-Adenosyl-L-methionine + N-Methylethanolamine phosphate -> 2 H+ + 2 S-Adenosyl-L-homocysteine + Choline phosphate  (cytosol)
   Genes: pmt-2

28. RC00748, EC 4.2.3.2
   H2O + Ethanolamine phosphate -> Ammonium + Phosphate + Acetaldehyde  (cytosol)
   Genes: T01B11.2

29. RC01799, EC 2.7.7.41
   H+ + CTP + Phosphatidic acid (phospholipids) <-> Diphosphate + CDP diacylglycerol  (cytosol)
   Genes: cdgs-1

30. RC01315, EC 3.1.1.4
   H2O + Phosphatidylcholine -> H+ + Lysophosphatidylcholine + R total 2 position  (cytosol)
   Genes: ipla-1 or ipla-2 or ipla-3 or ipla-4 or ipla-5 or ipla-6 or ipla-7 or C07E3.9 or Y69A2AL.2

31. RC01318, EC 2.3.1.23
   Lysophosphatidylcholine + R total 2 coenzyme A <-> Coenzyme A + Phosphatidylcholine  (cytosol)
   Genes: mboa-6

32. RC02746, EC 3.1.1.5
   H2O + Lysophosphatidylcholine -> H+ + sn-Glycero-3-phosphocholine + R total  (cytosol)
   Genes: ZK370.4 or C27A7.5 or M05B5.4 or ath-1

33. RC01030, EC 3.1.4.46
   H2O + sn-Glycero-3-phosphocholine -> H+ + Glycerol 3-phosphate + Choline  (cytosol)
   Genes: T12B3.3 or T22G5.1 or ZC155.4

34. RC02055, EC 4.1.1.65
   H+ + Phosphatidylserine -> CO2 + Phosphatidylethanolamine  (cytosol)
   Genes: psd-1

Genes: gpdh-1, gpdh-2, acl-7, pld-1, F09G2.8, T05C3.6, Y51A2D.13, ipla-1, ipla-2, ipla-3, ipla-4, ipla-5, ipla-6, ipla-7, C07E3.9, Y69A2AL.2, mboa-6, ZK370.4, C27A7.5, M05B5.4, ath-1, T12B3.3, T22G5.1, ZC155.4, cha-1, ace-1, ace-2, ace-4, cka-1, cka-2, ckb-1, ckb-2, ckb-3, ckb-4, pcyt-1, F54D7.2, cept-2, psd-1, pssy-1, mboa-3, mboa-4, C39D10.3, Y37E3.11, ckc-1, cdgs-1, pgs-1, crls-1, acl-8, acl-9, bus-18, acl-14, acl-13, pmt-1, pmt-2, ND, T25G3.4, Y50E8A.6, T01B11.2